# Bacterial secretion system - Maribacter sp. MJ134
KEGG pathway mare03070
Organism: Maribacter sp. MJ134 (Prokaryotes > Bacteria > Bacteroidota > Maribacter)
Derived from the reference map by orthology, which does not show that the pathway is active here.
Only part of this genome's gene assignments is listed here.
Class: Environmental Information Processing > Membrane transport

Genes:
  secA (EJ994_07680): preprotein translocase subunit SecA [K03070; EC 7.4.2.8]
  secE (EJ994_01620): preprotein translocase subunit SecE [K03073]
  secG (EJ994_16405): preprotein translocase subunit SecG [K03075]
  secY (EJ994_09145): preprotein translocase subunit SecY [K03076]
  EJ994_09010: signal recognition particle protein [K03106; EC 3.6.5.4]
  ftsY (EJ994_01895): fused signal recognition particle receptor [K03110]
  tatA (EJ994_13140): twin-arginine translocase TatA/TatE family subunit [K03116]
  tatC (EJ994_07595): sec-independent protein translocase protein TatC [K03118]
  yajC (EJ994_08150): preprotein translocase subunit YajC [K03210]
  yidC (EJ994_02015): YidC/Oxa1 family membrane protein insertase [K03217]
  EJ994_08675: protein translocase subunit SecDF [K12257]
